Purine catabolism in Klebsiella pneumoniae UHKPC29
Subsystem of AGORA2 Klebsiella pneumoniae UHKPC29, a genome-scale metabolic model of Klebsiella pneumoniae UHKPC29, version 2.01. It holds 15 reactions and 22 genes.
Reactions are grouped by the subsystem they have in other AGORA2 strains.

1. 5aizc decarboxylase (5AIZCDC), EC 4.1.1.21
   5-amino-1-(5-phospho-D-ribosyl)imidazole-4-carboxylate + H+ => 5-amino-1-(5-phospho-D-ribosyl)imidazole + CO2  (cytoplasm)
   Genes: (HK47_RS07880 and HK47_RS07875) or HK47_RS07875 or HK47_RS07880

2. 5-Hydroxyisourate amidohydrolase (5HISAH)
   5-Hydroxyisourate + H2O <=> 5-Hydroxy-2-oxo-4-ureido-2,5-dihydro-1H-imidazole-5-carboxylate + H+  (cytoplasm)
   Genes: HK47_RS08510 or WP_002898996.1 or WP_004152268.1

3. Adenosine Deaminase (ADA), EC 3.5.4.4
   Adenosine + H2O + H+ => Inosine + Ammonium  (cytoplasm)
   Genes: HK47_RS10880 or WP_004151209.1

4. Purine-Nucleoside Phosphorylase (Inosine) (PUNP5), EC 2.4.2.1, 2.4.2.15
   Inosine + phosphate <=> Hypoxanthine + alpha-D-Ribose 1-phosphate  (cytoplasm)
   Genes: HK47_RS17610 or WP_002887789.1

5. Purine-Nucleoside Phosphorylase (Deoxyinosine) (PUNP6), EC 2.4.2.1, 2.4.2.4
   Deoxyinosine + phosphate <=> 2-Deoxy-D-ribose 1-phosphate + Hypoxanthine  (cytoplasm)
   Genes: HK47_RS17610 or WP_002887789.1

6. Purine-Nucleoside Phosphorylase (Deoxyadenosine) (PUNP2), EC 2.4.2.1
   2-deoxyadenosine + phosphate <=> 2-Deoxy-D-ribose 1-phosphate + Adenine  (cytoplasm)
   Genes: HK47_RS17610 or WP_002887789.1

7. Purine-Nucleoside Phosphorylase (Deoxyguanosine) (PUNP4), EC 2.4.2.1, 2.4.2.4
   Deoxyguanosine + phosphate <=> 2-Deoxy-D-ribose 1-phosphate + Guanine  (cytoplasm)
   Genes: HK47_RS17610 or WP_002887789.1

8. Guanine Deaminase (GUAD), EC 3.5.4.3
   Guanine + H2O + H+ => Ammonium + Xanthine  (cytoplasm)
   Genes: HK47_RS14060 or WP_002905525.1 or HK47_RS10880 or WP_004151209.1

9. Xanthine phosphoribosyltransferase, reversible (XPPTr), EC 2.4.2.22, 2.4.2.8
   Diphosphate + Xanthosine 5-phosphate <=> 5-Phospho-alpha-D-ribose 1-diphosphate + Xanthine  (cytoplasm)
   Genes: HK47_RS08045 or HK47_RS10175 or WP_002889733.1

10. Purine-Nucleoside Phosphorylase (Guanosine) (PUNP3), EC 2.4.2.1, 2.4.2.15
   Guanosine + phosphate <=> Guanine + alpha-D-Ribose 1-phosphate  (cytoplasm)
   Genes: HK47_RS17610 or WP_002887789.1

11. Purine nucleoside:orthophosphate ribosyltransferase (PNSDOPRT)
   Nebularine + phosphate <=> Purine + alpha-D-Ribose 1-phosphate  (cytoplasm)
   Genes: WP_002887789.1

12. adenosine hydrolase (ADNUC), EC 3.2.2.8
   Adenosine + H2O => Adenine + D-ribose  (cytoplasm)
   Genes: HK47_RS17400 or HK47_RS10635 or HK47_RS20195 or WP_004151492.1

13. allantoinase (ALLTN), EC 3.5.2.5
   Allantoin + H2O => allantoate + H+  (cytoplasm)
   Genes: WP_002905520.1

14. Allantoate amidinohydrolase (ALLTAH), EC 3.5.3.4
   allantoate + H2O <=> (-)-Ureidoglycolate + Urea  (cytoplasm)
   Genes: WP_004151698.1

15. 5-Nucleotidase (IMP) (NTD11), EC 3.1.3.5, 3.1.3.99
   H2O + IMP => Inosine + phosphate  (cytoplasm)
   Genes: HK47_RS07790 or HK47_RS19240